Recon3D_consistent (saracardoso/Metabolic_Models): Arginine and proline metabolism
Organism: Homo sapiens
48 reactions and 38 genes.
The model file names no subsystems; reactions are grouped by the subsystem or pathway that their identifiers have in BiGG, VMH, KEGG or MetaCyc, so a group may be only a fragment of its pathway.

- N2-Acetyl-L-ornithine + H2O → Acetate + Ornithine in the cytosol. Acetylornithine deacetylase (EC 3.5.1.16, 3.5.1.14), encoded by ACY1.
- H+ + Ornithine → CO2 + Putrescine in the cytosol. Ornithine Decarboxylase (EC 4.1.1.17), encoded by ODC1.
- H2O + O2 + Putrescine → 4-Aminobutanal + Hydrogen peroxide + Ammonium in the cytosol. Putrescine:oxygen oxidoreductase (deaminating) (EC 1.4.3.10, 1.4.3.6, 1.4.3.22), encoded by AOC1 or AOC2 or AOC3 or AOC2.
- 4-Aminobutanal + H2O + Nicotinamide adenine dinucleotide → 4-Aminobutanoate + 2 H+ + Nicotinamide adenine dinucleotide - reduced in the cytosol. Aminobutyraldehyde dehydrogenase (EC 1.2.1.19, 1.2.1.3, 1.2.1.-), encoded by ALDH9A1.
- S-Adenosylmethioninamine + Putrescine → 5-Methylthioadenosine + H+ + Spermidine in the cytosol. Spermidine synthase (EC 2.5.1.16), encoded by SRM.
- 5-Methylthioadenosine + Phosphate → 5-Methylthio-5-deoxy-D-ribose 1-phosphate + Adenine in the cytosol. 5  methylthioadenosine phosphorylase (EC 2.4.2.28), encoded by MTAP.
- 5-Methylthio-5-deoxy-D-ribose 1-phosphate ⇌ 5-Methylthio-5-deoxy-D-ribulose 1-phosphate in the cytosol. 5-methylthioribose-1-phosphate isomerase (EC 5.3.1.23), no gene assigned.
- 5-Methylthio-5-deoxy-D-ribulose 1-phosphate → 2,3-diketo-5-methylthio-1-phosphopentane + H2O in the cytosol. 5-Methylthio-5-deoxy-D-ribulose 1-phosphate dehydratase (EC 4.2.1.109), no gene assigned.
- 2,3-diketo-5-methylthio-1-phosphopentane + H2O + O2 → 2-keto-4-methylthiobutyrate + Formate + 2 H+ + Phosphate in the cytosol. 2,3-diketo-5-methylthio-1-phosphopentane degradation reaction, no gene assigned.
- 2-keto-4-methylthiobutyrate + L-Glutamate ⇌ 2-Oxoglutarate + L-Methionine in the cytosol. 2-keto-4-methylthiobutyrate transamination (EC 2.6.1.57, 2.6.1.5), no gene assigned.
- Acetyl-CoA + Spermidine ⇌ N1-Acetylspermidine + Coenzyme A + H+ in the cytosol. Spermidine acetyltransferase (EC 2.3.1.57), no gene assigned.
- Acetyl-CoA + Spermidine ⇌ Coenzyme A + H+ + N8-Acetylspermidine in the cytosol. Spermidine acetyltransferase (N8) (EC 2.6.1.29, 2.3.1.57), no gene assigned.
- Acetyl-CoA + Putrescine → N Acetylputrescine + Coenzyme A + H+ in the cytosol. Putrescine acetyltransferase (EC 2.3.1.57), encoded by SAT1 or SAT2.
- N Acetylputrescine + H2O + O2 → Hydrogen peroxide + N4 Acetylaminobutanal + Ammonium in the cytosol. N acetylputrescine oxygen oxireductase  deaminating (EC 1.4.3.4), encoded by MAOA or MAOB.
- H2O + N4 Acetylaminobutanal + Nicotinamide adenine dinucleotide → 4 Acetamidobutanoate + 2 H+ + Nicotinamide adenine dinucleotide - reduced in the cytosol. N4 AcetylaminobutanalNAD oxidoreductase (EC 1.2.1.3), encoded by ALDH1A2 or ALDH7A1 or ALDH1A1 or ALDH3A2 or ALDH1A2 or ALDH9A1 or ALDH1A2.
- S-Adenosyl-L-methionine + H+ → S-Adenosylmethioninamine + CO2 in the cytosol. Adenosylmethionine decarboxylase (EC 4.1.1.50), encoded by AMD1.
- L-Arginine + H+ → Agmatine + CO2 in the mitochondria. Arginine decarboxylase, mitochondrial (EC 4.1.1.19), encoded by AZIN2.
- Agmatine + H2O → Putrescine + Urea in the mitochondria. Agmatinase (m) (EC 3.5.3.11), encoded by AGMAT.
- L-Glutamate 5-semialdehyde → 1-Pyrroline-5-carboxylate + H2O + H+ in the cytosol. L-glutamate 5-semialdehyde dehydratase (spontaneous), no gene assigned.
- 1-Pyrroline-5-carboxylate + 2 H+ + Nicotinamide adenine dinucleotide phosphate - reduced → Nicotinamide adenine dinucleotide phosphate + L-Proline in the cytosol. Pyrroline-5-carboxylate reductase (EC 1.5.1.2), encoded by PYCR2 or PYCR3 or PYCR1.
- Flavin adenine dinucleotide oxidized + L-Proline → 1-Pyrroline-5-carboxylate + Flavin adenine dinucleotide reduced + H+ in the cytosol. Proline dehydrogenase (EC 1.5.-.-, 1.5.99.8), encoded by PRODH2.
- H2O + L-Prolinylglycine ⇌ Glycine + L-Proline in the cytosol. Aminopeptidase (pro-gly), encoded by PEPD.
- Nicotinamide adenine dinucleotide + L-Proline → 1-Pyrroline-5-carboxylate + 2 H+ + Nicotinamide adenine dinucleotide - reduced in the cytosol. Proline oxidase  L proline  NAD (EC 1.5.1.2, 1.5.99.8), encoded by PRODH2.
- 2 ATP + L-Glutamine + H2O + Bicarbonate → 2 ADP + Carbamoyl phosphate + L-Glutamate + 2 H+ + Phosphate in the cytosol. Carbamoyl-phosphate synthase (glutamine-hydrolysing) (EC 6.3.5.5), encoded by CAD.
- H+ + Ornithine → CO2 + Putrescine in the extracellular space. L-Ornithine Carboxy-Lyase (Putrescine-Forming), encoded by ODC1.
- L-Aspartate + ATP + L-Citrulline → AMP + N(omega)-(L-Arginino)succinate + H+ + Diphosphate in the cytosol. Argininosuccinate synthase (EC 6.3.4.5), encoded by ASS1 or ASS1.
- N(omega)-(L-Arginino)succinate ⇌ L-Arginine + Fumarate in the cytosol. Argininosuccinate lyase (EC 4.3.2.1), encoded by ASL.
- L-Arginine + H+ + Nicotinamide adenine dinucleotide phosphate - reduced + O2 → H2O + Nicotinamide adenine dinucleotide phosphate + N-(omega)-Hydroxyarginine in the cytosol. L-Arginine,NADPH:oxygen oxidoreductase (N-(omega)-hydroxyarginine-forming) (EC 1.14.13.39), encoded by NOS3 or NOS2P2 or NOS1 or NOS2 or NOS2 or NOS2P1.
- Nicotinamide adenine dinucleotide phosphate - reduced + N-(omega)-Hydroxyarginine + O2 → L-Citrulline + H2O + H+ + Nicotinamide adenine dinucleotide phosphate + Nitric oxide in the cytosol. Nitric Oxide Synthase (No Forming), encoded by NOS3 or NOS2P2 or NOS1 or NOS2 or NOS2 or NOS2P1.
- Nicotinamide adenine dinucleotide phosphate - reduced + 2 N-(omega)-Hydroxyarginine + 2 O2 → 2 L-Citrulline + 2 H2O + H+ + Nicotinamide adenine dinucleotide phosphate + 2 Nitric oxide in the cytosol. Nitric Oxide Synthase (NO forming) (EC 1.14.13.39), encoded by NOS2 or NOS1 or NOS3.
- L-Arginine + 2 Nicotinamide adenine dinucleotide phosphate - reduced + 2 O2 → L-Citrulline + 2 H2O + 2 Nicotinamide adenine dinucleotide phosphate + Nitric oxide in the cytosol. L-Arginine, NADPH:Oxygen Oxidoreductase (Nitric-Oxide-Forming), encoded by NOS2 or NOS1 or NOS3.
- 1-Pyrroline-5-carboxylate + 2 H+ + Nicotinamide adenine dinucleotide phosphate - reduced → Nicotinamide adenine dinucleotide phosphate + L-Proline in the mitochondria. Pyrroline-5-carboxylate reductase, mitochondria (EC 1.5.1.2), encoded by PYCR1 or PYCR1.
- Flavin adenine dinucleotide oxidized + L-Proline → 1-Pyrroline-5-carboxylate + Flavin adenine dinucleotide reduced + H+ in the mitochondria. Proline dehydrogenase (m) (EC 1.5.-.-, 1.5.99.8), encoded by PRODH.
- 1-Pyrroline-5-carboxylate + 2 H+ + Nicotinamide adenine dinucleotide - reduced → Nicotinamide adenine dinucleotide + L-Proline in the mitochondria. Pyrroline-5-carboxylate reductase (m) (EC 1.5.1.2, 1.5.99.8), encoded by PYCR1 or PYCR1.
- 2-Oxoglutarate + O2 + L-Proline → Trans 4 Hydroxy L proline + CO2 + Succinate in the mitochondria. L-Proline, 2-Oxoglutarate:Oxygen Oxidoreductase (4-Hydroxylating), encoded by P4HA2 or P4HA1 or P4HA3.
- Trans 4 Hydroxy L proline + Nicotinamide adenine dinucleotide ⇌ L 1 Pyrroline 3 hydroxy 5 carboxylate + 2 H+ + Nicotinamide adenine dinucleotide - reduced in the mitochondria. L hydroxyproline dehydrogenase  NAD   mitochondrial (EC 1.5.1.2, 1.5.1.12), encoded by PYCR2 or PYCR1.
- L 1 Pyrroline 3 hydroxy 5 carboxylate + H2O + H+ ⇌ L 4 Hydroxyglutamate semialdehyde in the mitochondria. L 1 Pyrroline 3 hydroxy 5 carboxylate spontaneous conversion to L 4 Hydroxyglutamate semialdehyde  mitochondrial, no gene assigned.
- L 4 Hydroxyglutamate semialdehyde + H2O + Nicotinamide adenine dinucleotide → L erythro 4 Hydroxyglutamate + 2 H+ + Nicotinamide adenine dinucleotide - reduced in the mitochondria. L 4 hydroxyglutamate semialdehyde dehydrogenase  mitochondrial (EC 1.2.1.88), encoded by ALDH4A1 or ALDH4A1.
- L erythro 4 Hydroxyglutamate + Oxaloacetate → 4 Hydroxy 2 oxoglutarate + L-Aspartate in the mitochondria. L-erythro-4-Hydroxyglutamate:2-oxoglutarate aminotransferase 2, mitochondrial, encoded by GOT2.
- 4 Hydroxy 2 oxoglutarate ⇌ Glyoxylate + Pyruvate in the mitochondria. 2-dehydro-3-deoxy-phosphogluconate aldolase, mitochondrial (EC 4.1.3.16, 4.1.3.42), no gene assigned.
- 2-Oxoglutarate + L erythro 4 Hydroxyglutamate → 4 Hydroxy 2 oxoglutarate + L-Glutamate in the mitochondria. L erythro 4 Hydroxyglutamate2 oxoglutarate aminotransferase  mitochondrial (EC 2.6.1.23), encoded by GOT2.
- L 1 Pyrroline 3 hydroxy 5 carboxylate + 2 H2O + Nicotinamide adenine dinucleotide phosphate ⇌ L erythro 4 Hydroxyglutamate + H+ + Nicotinamide adenine dinucleotide phosphate - reduced in the mitochondria. L-1-Pyrroline-3-hydroxy-5-carboxylate:NADP+ oxidoreductase Arginine and proline metabolism EC:1.5.1.12 (EC 1.2.1.88), encoded by ALDH4A1.
- L 1 Pyrroline 3 hydroxy 5 carboxylate + 2 H2O + Nicotinamide adenine dinucleotide → L erythro 4 Hydroxyglutamate + H+ + Nicotinamide adenine dinucleotide - reduced in the mitochondria. L 1 pyrroline 3 hydroxy 5 carboxylate dehydrogenase (EC 1.5.1.12, 1.2.1.88), encoded by ALDH4A1 or ALDH4A1.
- Trans 4 Hydroxy L proline + H+ + O2 → L 1 Pyrroline 3 hydroxy 5 carboxylate + 2 H2O in the mitochondria. HMR 4783, no gene assigned.
- Trans 4 Hydroxy L proline + Nicotinamide adenine dinucleotide phosphate → L 1 Pyrroline 3 hydroxy 5 carboxylate + 2 H+ + Nicotinamide adenine dinucleotide phosphate - reduced in the mitochondria. L hydroxyproline dehydrogenase  NADP   mitochondrial (EC 1.5.1.2, 1.5.1.12), encoded by PYCR2 or PYCR1.
- Trans 4 Hydroxy L proline + Nicotinamide adenine dinucleotide ⇌ L 1 Pyrroline 3 hydroxy 5 carboxylate + 2 H+ + Nicotinamide adenine dinucleotide - reduced in the cytosol. Trans-4-Hydroxy-L-proline:NAD+ 5-oxidoreductase Arginine and proline metabolism EC:1.5.1.2 (EC 1.5.1.12), encoded by PYCR2 or PYCR1.
- L 1 Pyrroline 3 hydroxy 5 carboxylate + 2 H+ + Nicotinamide adenine dinucleotide phosphate - reduced ⇌ Trans 4 Hydroxy L proline + Nicotinamide adenine dinucleotide phosphate in the cytosol. L hydroxyproline reductase  NADP (EC 1.5.1.2, 1.5.1.12), encoded by PYCR2 or PYCR1.
- Trans 4 Hydroxy L proline + H+ + O2 → L 1 Pyrroline 3 hydroxy 5 carboxylate + 2 H2O in the cytosol. HMR 4782, no gene assigned.